GCA_001077535.2 (dienerlab/2026_strain_course): 3-chlorotoluene degradation II
Organism: an organism or community that the file does not name
8 reactions and 6 genes.

reaction | equation | compartment | EC | gene rule | PMID
rxn00957_c0: 4-hydroxybenzaldehyde:NAD+ oxidoreductase | H2O + NAD + p-Hydroxybenzaldehyde ⇌ 2 H+ + NADH + 4-Hydroxybenzoate | cytosol | 1.2.1.28 | CP011968_1_2153 or CP011968_1_621 | -
rxn01032_c0: Benzaldehyde:NAD+ oxidoreductase | H2O + NAD + Benzaldehyde ⇌ 2 H+ + NADH + Benzoate | cytosol | 1.2.1.28 | CP011968_1_2153 or CP011968_1_621 | -
rxn01902_c0: Phenylethylalcohol:NAD+ oxidoreductase | NAD + 2-phenylethanol ⇌ H+ + NADH + alpha-Tolualdehyde | cytosol | 1.1.1.1 | CP011968_1_1844 or CP011968_1_2867 or CP011968_1_2907 or CP011968_1_447 | -
rxn02996_c0: 4-Hydroxyphenylethanol:NAD+ oxidoreductase | NAD + Tyrosol ⇌ H+ + NADH + 4-Hydroxyphenylacetaldehyde | cytosol | 1.1.1.1 | CP011968_1_1844 or CP011968_1_2867 or CP011968_1_2907 or CP011968_1_447 | -
rxn03601_c0: p-Methylbenzaldehyde:NADP+ oxidoreductase | H2O + NADP + p-Tolualdehyde ⇌ 2 H+ + NADPH + Toluate | cytosol | 1.2.1.7 | CP011968_1_2153 | -
rxn03934_c0: rxn03934 | H2O + NADP + o-Tolualdehyde ⇌ 2 H+ + NADPH + o-Toluate | cytosol | 1.2.1.7 | CP011968_1_2153 | -
rxn03935_c0: rxn03935 | H2O + NADP + m-Tolualdehyde ⇌ 2 H+ + NADPH + m-toluate | cytosol | 1.2.1.7 | CP011968_1_2153 | -
rxn07482_c0: 3-hydroxybenzaldehyde:NAD+ oxidoreductase | H2O + NAD + 3-Hydroxybenzaldehyde ⇌ 2 H+ + NADH + 3-Hydroxybenzoate | cytosol | 1.2.1.28 | CP011968_1_2153 or CP011968_1_621 | -